metaCycRxns (SysBioChalmers/RAVEN): glucosinolate biosynthesis from phenylalanine
Organism: an organism or community that the file does not name
11 reactions.

1. phenylalanine N-monooxygenase
   O2 + L-Phenylalanine + Red-NADPH-Hemoprotein-Reductases => 2-(Hydroxyamino)-3-phenylpropanoate + Flavin + H+ + H2O
   Evidence: PMID 10799553

2. N-hydroxy-L-phenylalanine N-monooxygenase
   2-(Hydroxyamino)-3-phenylpropanoate + O2 + Red-NADPH-Hemoprotein-Reductases => N,N-dihydroxy-L-phenylalanine + Flavin + H2O
   Evidence: PMID 10799553

3. N,N-dihydroxy-L-phenylalanine carboxy-lyase
   N,N-dihydroxy-L-phenylalanine + H+ => CO2 + N-Benzylformamide + H2O
   Evidence: PMID 10799553

4. RXN-11412
   N-Benzylformamide + O2 + Red-NADPH-Hemoprotein-Reductases => (2-phenylethylidene)azinic acid + Flavin + H2O

5. RXN-11420
   (2-phenylethylidene)azinic acid + GSH => (2S)-2-azaniumyl-5-{[(2R)-1-[(carboxylatomethyl)amino]-3-{[(1Z)-N-hydroxy-2-phenylethanimidoyl]sulfanyl}-1-oxopropan-2-yl]amino}-5-oxopentanoate + H2O

6. RXN-11428, EC 3.4.19.16
   (2S)-2-azaniumyl-5-{[(2R)-1-[(carboxylatomethyl)amino]-3-{[(1Z)-N-hydroxy-2-phenylethanimidoyl]sulfanyl}-1-oxopropan-2-yl]amino}-5-oxopentanoate + H2O => (Z)-1-(L-cysteinyglycin-S-yl)-N-hydroxy-2-phenylethan-1-imine + L-Glutamate

7. RXN-11436
   (Z)-1-(L-cysteinyglycin-S-yl)-N-hydroxy-2-phenylethan-1-imine + H2O => L-Serylglycine + Phenylthioacetohydroximate + H+
   Evidence: PMID 19483696

8. UDPglucose:thiohydroximate S-beta-D-glucosyltransferase, EC 2.4.1.195
   UDP-glucose + Phenylthioacetohydroximate => Desulfoglucotropeolin + UDP

9. 3'-Phosphoadenylylsulfate:desulfoglucosinolate sulfotransferase, EC 2.8.2.24
   Desulfoglucotropeolin + 3-phosphoadenylylsulfate => Adenosine 3-5-bisphosphate + Glucotropeolin + H+

10. RXN-19591
   (Z)-1-(L-cysteinyglycin-S-yl)-N-hydroxy-2-phenylethan-1-imine + H2O => S-(Phenylacetothiohydroximoyl)-L-cysteine + Glycine

11. S-(phenylacetothiohydroximoyl)-L-cysteinephenylacetothiohydroximate-lyase (deaminating, EC 4.4.1.13
   S-(Phenylacetothiohydroximoyl)-L-cysteine + H2O => NH3 + Phenylthioacetohydroximate + H+ + Pyruvate